Organism: Bos taurus
Category: Metabolite Pathway / Metabolic
Propagated by homology from SMP0024281

Description:
A triglyceride (TG, triacylglycerol, TAG, or triacylglyceride) is an ester derived from glycerol and three fatty acids. Triglycerides are the main constituents of body fat in humans and other animals, as well as vegetable fat. They are also present in the blood to enable the bidirectional transference of adipose fat and blood glucose from the liver, and are a major component of human skin oils. (Wikipedia) De novo biosynthesis of triglycerides is also known as the phosphatidic acid pathway, and it is mainly associated with the liver and adipose tissue. All membrane-localized enzymes are coloured dark green in the image. First, dihydroxyacetone phosphate (or glycerone phosphate) from glycolysis is used by the cytosolic enzyme glycerol-3-phosphate dehydrogenase [NAD(+)] to synthesize sn-glycerol 3-phosphate. Second, the mitochondrial outer membrane enzyme glycerol-3-phosphate acyltransferase esterifies an acyl-group to the sn-1 position of sn-glycerol 3-phosphate to form 1-acyl-sn-glycerol 3-phosphate (lysophosphatidic acid or LPA). The next three steps are localized to the endoplasmic reticulum membrane. The enzyme 1-acyl-sn-glycerol-3-phosphate acyltransferase converts LPA into phosphatidic acid (1,2-diacyl-sn-glycerol 3-phosphate) by esterifying an acyl-group to the sn-2 position of the glycerol backbone. Next, magnesium-dependent phosphatidate phosphatase catalyzes the conversion of phosphatidic acid into diacylglycerol. Last, the enzyme diacylglycerol O-acyltransferase synthesizes triacylglycerol from diacylglycerol and a fatty acyl-CoA.

Reactions among these elements:
1. Dihydroxyacetone phosphate + NADH => Glycerol 3-phosphate + NAD; catalyst: Glycerol-3-phosphate dehydrogenase [NAD(+)], cytoplasmic (GPD1)
2. Linoleoyl-CoA + Glycerol 3-phosphate => Coenzyme A + LysoPA(18:2(9Z,12Z)/0:0); catalyst: Glycerol-3-phosphate acyltransferase (GNPAT), glycerol-3-phosphate acyltransferase
3. LysoPA(18:2(9Z,12Z)/0:0) + Nervonoyl-CoA => Coenzyme A + PA(18:2(9Z,12Z)/24:1(15Z)); catalyst: 1-Acyl-sn-glycerol-3-phosphate acyltransferase (AGPAT1)
4. PA(18:2(9Z,12Z)/24:1(15Z)) + Water => DG(18:2(9Z,12Z)/24:1(15Z)/0:0) + Phosphate; catalyst: Phosphatidate phosphatase
5. DG(18:2(9Z,12Z)/24:1(15Z)/0:0) + Adrenoyl-CoA => TG(18:2(9Z,12Z)/24:1(15Z)/22:4(7Z,10Z,13Z,16Z)) + Coenzyme A; catalyst: Diacylglycerol O-acyltransferase

Proteins:
Glycerol-3-phosphate dehydrogenase [NAD(+)], cytoplasmic (GPD1, Q5EA88)

Metabolites:
Adrenoyl-CoA; Coenzyme A; DG(18:2(9Z,12Z)/24:1(15Z)/0:0); Dihydroxyacetone phosphate; Glycerol 3-phosphate; Hydrogen Ion; Linoleoyl-CoA; LysoPA(18:2(9Z,12Z)/0:0); NAD; NADH; Nervonoyl-CoA; PA(18:2(9Z,12Z)/24:1(15Z)); Phosphate; TG(18:2(9Z,12Z)/24:1(15Z)/22:4(7Z,10Z,13Z,16Z)); Water

References:
PMID 16305752, PMID 16276094, PMID 11860120, PMID 19393038, PMID 11827942, PMID 12077321

Pathway: De Novo Triacylglycerol Biosynthesis TG(18:2(9Z,12Z)/24:1(15Z)/22:4(7Z,10Z,13Z,16Z)) (SMP0156750)